Fructose and mannose metabolism in Limosilactobacillus reuteri subsp. murium
Subsystem of Lactobacillus reuteri lpuph (Tjmoutinho/Lactobacillus), a genome-scale metabolic model of Limosilactobacillus reuteri subsp. murium. It holds 7 reactions and 7 genes.
The model file names no subsystems; reactions are grouped by the subsystem or pathway that their identifiers have in BiGG, VMH, KEGG or MetaCyc, so a group may be only a fragment of its pathway.

1. D-Glucitol:NAD+ 2-oxidoreductase, EC 1.1.1.124, 1.1.1.138, 1.1.1.14
   NAD + Sorbitol ⇌ NADH + H+ + D-Fructose  (cytosol)
   Genes: 863368_._3_._peg_._1717

2. ATP:D-fructose 1-phosphotransferase, EC 2.7.1.3
   ATP + D-Fructose ⇌ ADP + H+ + D-fructose-1-phosphate  (cytosol)
   Genes: 863368_._3_._peg_._715

3. ATP:D-fructose-1-phosphate 6-phosphotransferase, EC 2.7.1.56
   ATP + D-fructose-1-phosphate ⇌ ADP + H+ + D-fructose-1,6-bisphosphate  (cytosol)
   Genes: 863368_._3_._peg_._264

4. D-Fructose 1-phosphate D-glyceraldehyde-3-phosphate-lyase, EC 4.1.2.13
   D-fructose-1-phosphate ⇌ Glycerone-phosphate + D-Glyceraldehyde  (cytosol)
   Genes: 863368_._3_._peg_._1940

5. L-Rhamnulose-1-phosphate lactaldehyde-lyase, EC 4.1.2.19
   L-Rhamnulose 1-phosphate ⇌ Glycerone-phosphate + L-Lactaldehyde  (cytosol)
   Genes: 863368_._3_._peg_._1291

6. ATP:D-glyceraldehyde 3-phosphotransferase, EC 2.7.1.28
   ATP + D-Glyceraldehyde ⇌ ADP + H+ + Glyceraldehyde3-phosphate  (cytosol)
   Genes: 863368_._3_._peg_._1652

7. D-Mannose 6-phosphate 1,6-phosphomutase, EC 5.4.2.8
   D-mannose-6-phosphate ⇌ D-Mannose1-phosphate  (cytosol)
   Genes: 863368_._3_._peg_._691

Genes: 863368_._3_._peg_._1652, 863368_._3_._peg_._264, 863368_._3_._peg_._715, 863368_._3_._peg_._1940, 863368_._3_._peg_._1717, 863368_._3_._peg_._1291, 863368_._3_._peg_._691